Fructose and mannose metabolism - Acetobacter pasteurianus IFO 3283-32
KEGG pathway apz00051
Organism: Acetobacter pasteurianus IFO 3283-32 (Prokaryotes > Bacteria > Alphaproteobacteria > Acetobacter)
Projected from a reference pathway through KEGG orthologs, so not all of it need apply to this organism.
Class: Metabolism > Carbohydrate metabolism

GDP-Man biosynthesis, Fru-6P => GDP-Man (module M01000, complete in this genome):
1. D-Fructose 6-phosphate <=> D-Mannose 6-phosphate. D-Mannose 6-phosphate <=> D-Fructose 6-phosphate (R00772, EC 5.3.1.8). Catalysed by mannose-1-phosphate guanylyltransferase / mannose-6-phosphate isomerase: APA32_18380.
2. D-Mannose 6-phosphate <=> D-Mannose 1-phosphate (R01818, EC 5.4.2.8). Catalysed by phosphomannomutase: APA32_11180.
3. D-Mannose 1-phosphate => GDP-mannose. GTP + D-Mannose 1-phosphate <=> Diphosphate + GDP-mannose (R00885, EC 2.7.7.13). Catalysed by mannose-1-phosphate guanylyltransferase / mannose-6-phosphate isomerase: APA32_18380.

Further reactions:
* D-Fructose => D-Fructose 6-phosphate. ATP + D-Fructose <=> ADP + D-Fructose 6-phosphate (R00760, EC 2.7.1.4). Catalysed by fructokinase: APA32_14900.
* D-Fructose 1,6-bisphosphate => D-Fructose 6-phosphate. D-Fructose 1,6-bisphosphate + H2O <=> D-Fructose 6-phosphate + Orthophosphate (R00762, EC 3.1.3.11). Catalysed by fructose-1,6-bisphosphatase II / sedoheptulose-1,7-bisphosphatase: APA32_21350.
* D-Fructose 1,6-bisphosphate <=> D-Glyceraldehyde 3-phosphate. D-Fructose 1,6-bisphosphate <=> Glycerone phosphate + D-Glyceraldehyde 3-phosphate (R01068, EC 4.1.2.13). Catalysed by fructose-bisphosphate aldolase, class I: APA32_02600.
* D-Glyceraldehyde 3-phosphate <=> Glycerone phosphate (R01015, EC 5.3.1.1). Catalysed by triosephosphate isomerase (TIM): APA32_12250.
* D-Fructose 1-phosphate <=> Glycerone phosphate + D-Glyceraldehyde (R02568, EC 4.1.2.13). Catalysed by fructose-bisphosphate aldolase, class I: APA32_02600.
* Mannitol <=> D-Fructose. Mannitol + NAD+ <=> D-Fructose + NADH + H+ (R00868, EC 1.1.1.67). Catalysed by mannitol 2-dehydrogenase: APA32_10290.

Modules complete in this genome:
* GDP-Man biosynthesis, Fru-6P => GDP-Man (M01000)
